Phenylalanine, tyrosine and tryptophan biosynthesis - Candidatus Portiera aleyrodidarum MED (Bemisia tabaci)
KEGG pathway paly00400
Organism: Candidatus Portiera aleyrodidarum MED (Bemisia tabaci) (Prokaryotes > Bacteria > other Gammaproteobacteria > Portiera)
Derived from the reference map by orthology, which does not show that the pathway is active here.
Class: Metabolism > Amino acid metabolism

Shikimate pathway, phosphoenolpyruvate + erythrose-4P => chorismate (module M00022, complete in this genome):
(1) Phosphoenolpyruvate + D-Erythrose 4-phosphate => 2-Dehydro-3-deoxy-D-arabino-heptonate 7-phosphate. Phosphoenolpyruvate + D-Erythrose 4-phosphate + H2O <=> 2-Dehydro-3-deoxy-D-arabino-heptonate 7-phosphate + Orthophosphate (R01826, EC 2.5.1.54). Catalysed by 3-deoxy-7-phosphoheptulonate synthase: O3E_01005.
(2) 2-Dehydro-3-deoxy-D-arabino-heptonate 7-phosphate => 3-Dehydroquinate. 2-Dehydro-3-deoxy-D-arabino-heptonate 7-phosphate <=> 3-Dehydroquinate + Orthophosphate (R03083, EC 4.2.3.4). Catalysed by 3-dehydroquinate synthase: O3E_00970.
(3) 3-Dehydroquinate <=> 3-Dehydroshikimate. 3-Dehydroquinate <=> 3-Dehydroshikimate + H2O (R03084, EC 4.2.1.10). Catalysed by 3-dehydroquinate dehydratase II: O3E_01185.
(4) 3-Dehydroshikimate <=> Shikimate. Shikimate + NADP+ <=> 3-Dehydroshikimate + NADPH + H+ (R02413, EC 1.1.1.25). Catalysed by shikimate dehydrogenase: O3E_01245.
(5) Shikimate => Shikimate 3-phosphate. ATP + Shikimate <=> ADP + Shikimate 3-phosphate (R02412, EC 2.7.1.71). Catalysed by shikimate kinase: O3E_00975.
(6) Shikimate 3-phosphate <=> 5-O-(1-Carboxyvinyl)-3-phosphoshikimate. Phosphoenolpyruvate + Shikimate 3-phosphate <=> Orthophosphate + 5-O-(1-Carboxyvinyl)-3-phosphoshikimate (R03460, EC 2.5.1.19). Catalysed by 3-phosphoshikimate 1-carboxyvinyltransferase: O3E_00900.
(7) 5-O-(1-Carboxyvinyl)-3-phosphoshikimate => Chorismate. 5-O-(1-Carboxyvinyl)-3-phosphoshikimate <=> Chorismate + Orthophosphate (R01714, EC 4.2.3.5). Catalysed by chorismate synthase: O3E_00930.

Tryptophan biosynthesis, chorismate => tryptophan (module M00023, complete in this genome):
(1) Chorismate => Anthranilate. Chorismate + Ammonia <=> Anthranilate + Pyruvate + H2O (R00985, EC 4.1.3.27). Catalysed by anthranilate synthase component I: O3E_01465; anthranilate synthase component II: O3E_01470. Alternatively: Chorismate + L-Glutamine <=> Anthranilate + Pyruvate + L-Glutamate (R00986, EC 4.1.3.27). Catalysed by anthranilate synthase component I: O3E_01465; anthranilate synthase component II: O3E_01470.
(2) Anthranilate <=> N-(5-Phospho-D-ribosyl)anthranilate. N-(5-Phospho-D-ribosyl)anthranilate + Diphosphate <=> Anthranilate + 5-Phospho-alpha-D-ribose 1-diphosphate (R01073, EC 2.4.2.18). Catalysed by anthranilate phosphoribosyltransferase: O3E_01475.
(3) N-(5-Phospho-D-ribosyl)anthranilate <=> 1-(2-Carboxyphenylamino)-1-deoxy-D-ribulose 5-phosphate (R03509, EC 5.3.1.24). Catalysed by phosphoribosylanthranilate isomerase: O3E_00240.
(4) 1-(2-Carboxyphenylamino)-1-deoxy-D-ribulose 5-phosphate <=> Indoleglycerol phosphate. 1-(2-Carboxyphenylamino)-1-deoxy-D-ribulose 5-phosphate <=> Indoleglycerol phosphate + CO2 + H2O (R03508, EC 4.1.1.48). Catalysed by indole-3-glycerol phosphate synthase: O3E_01480.
(5) Indoleglycerol phosphate <=> L-Tryptophan. L-Serine + Indoleglycerol phosphate <=> L-Tryptophan + D-Glyceraldehyde 3-phosphate + H2O (R02722, EC 4.2.1.20). Catalysed by tryptophan synthase alpha chain: trpA (O3E_01385); tryptophan synthase beta chain: O3E_01380.

Further reactions:
Chorismate <=> Prephenate (R01715, EC 5.4.99.5). Catalysed by chorismate mutase / prephenate dehydratase: O3E_00905.
Prephenate => Phenylpyruvate. Prephenate <=> Phenylpyruvate + H2O + CO2 (R01373, EC 4.2.1.51). Catalysed by chorismate mutase / prephenate dehydratase: O3E_00905.
Phenylpyruvate <=> L-Phenylalanine. L-Phenylalanine + 2-Oxoglutarate <=> Phenylpyruvate + L-Glutamate (R00694, EC 2.6.1.9). Catalysed by histidinol-phosphate aminotransferase: O3E_01595.
3-(4-Hydroxyphenyl)pyruvate <=> L-Tyrosine. L-Tyrosine + 2-Oxoglutarate <=> 3-(4-Hydroxyphenyl)pyruvate + L-Glutamate (R00734, EC 2.6.1.9). Catalysed by histidinol-phosphate aminotransferase: O3E_01595.
L-Arogenate => L-Phenylalanine. L-Arogenate <=> L-Phenylalanine + H2O + CO2 (R00691, EC 4.2.1.51). Catalysed by chorismate mutase / prephenate dehydratase: O3E_00905.
Indoleglycerol phosphate <=> Indole. Indoleglycerol phosphate <=> Indole + D-Glyceraldehyde 3-phosphate (R02340, EC 4.2.1.20). Catalysed by tryptophan synthase alpha chain: trpA; tryptophan synthase beta chain: O3E_01380.
Indole => L-Tryptophan. L-Serine + Indole <=> L-Tryptophan + H2O (R00674, EC 4.2.1.20). Catalysed by tryptophan synthase alpha chain: trpA; tryptophan synthase beta chain: O3E_01380.

Modules complete in this genome:
Shikimate pathway, phosphoenolpyruvate + erythrose-4P => chorismate (M00022)
Tryptophan biosynthesis, chorismate => tryptophan (M00023)
